AGORA2 Streptococcus agalactiae BSU167: Reactions with no subsystem
Organism: Streptococcus agalactiae BSU167
13 reactions and 21 genes.

- ADP [cytosol] + 4 H+ [extracellular space] + phosphate [cytosol] => ATP [cytosol] + H2O [cytosol] + 3 H+ [cytosol]. ATP synthase (four protons for one ATP) (EC 3.6.3.14), encoded by SAG0110_RS118955 and unknown genes and (SAG0110_RS118950 or WP_000068054.1) and SAG0110_RS118970 and unknown gene and SAG0110_RS118965 and SAG0110_RS118960.
- 2 H+ [cytosol] + 0.5 O2 [cytosol] + Ubiquinol-8 [cytosol] => H2O [cytosol] + 2 H+ [extracellular space] + Ubiquinone-8 [cytosol]. cytochrome oxidase bd (ubiquinol-8: 2 protons) (EC 1.10.3.14), encoded by (SAG0110_RS116925 and (WP_000151499.1 or SAG0110_RS116920)) or (unknown gene and SAG0110_RS116930 and unknown genes and (SAG0110_RS116935 or SAG0110_RS115500)).
- H+ + NADH + Riboflavin => NAD+ + Reduced riboflavin in the cytosol. flavin reductase (NAD) (EC 1.5.1.36, 1.5.1.41), encoded by SAG0110_RS122095.
- Reduced ferredoxin + NADP+ <=> Oxidized ferredoxin + H+ + NADPH in the cytosol. ferredoxin oxidoreductase (EC 1.18.1.2), encoded by WP_001044158.1.
- Hydrogen [cytosol] + 2 H+ [cytosol] + Ubiquinone-8 [cytosol] => 2 H+ [extracellular space] + Ubiquinol-8 [cytosol]. hydrogenase (ubiquinone-8: 2 protons) (EC 1.12.99.6), encoded by unknown genes and (SAG0110_RS116920 or WP_000151499.1) and unknown genes.
- H+ + NADH + Ubiquinone-8 => NAD+ + Ubiquinol-8 in the cytosol. NADH dehydrogenase (ubiquinone-8 ) (EC 1.6.5.3), encoded by SAG0110_RS119475 or QOR44_RS08480 [WP_000659003.1] or QOR44_RS02615 [WP_000367664.1] or SAG0110_RS116915 or SAG0110_RS117855.
- 4.5 H+ [cytosol] + NADH [cytosol] + Ubiquinone-8 [cytosol] => 3.5 H+ [extracellular space] + NAD+ [cytosol] + Ubiquinol-8 [cytosol]. NADH dehydrogenase (ubiquinone-8 & 3.5 protons) (EC 1.6.5.3), encoded by WP_000137253.1 or nox [WP_000036813.1].
- 2-Demethylmenaquinone 8 [cytosol] + 3.8 H+ [cytosol] + NADH [cytosol] => 2-Demethylmenaquinol 8 [cytosol] + 2.8 H+ [extracellular space] + NAD+ [cytosol]. NADH dehydrogenase (demethylmenaquinone-8 & 2.8 protons) (EC 1.6.5.3), encoded by nox [WP_000036813.1] or WP_000137253.1.
- 2-Demethylmenaquinone 8 + H+ + NADH => 2-Demethylmenaquinol 8 + NAD+ in the cytosol. NADH dehydrogenase (demethylmenaquinone-8 & 0 protons) (EC 1.6.5.3), encoded by QOR44_RS08480 [WP_000659003.1] or SAG0110_RS119475 or SAG0110_RS117855 or SAG0110_RS116915 or QOR44_RS02615 [WP_000367664.1].
- 2 H+ [cytosol] + Menaquinol 8 [cytosol] + 0.5 O2 [cytosol] => H2O [cytosol] + 2 H+ [extracellular space] + Menaquinone 8 [cytosol]. cytochrome oxidase bd (menaquinol-8: 2 protons) (EC 1.10.3.12), encoded by (WP_000151499.1 or SAG0110_RS116920) or SAG0110_RS116925.
- H+ + Menaquinone 8 + NADH => Menaquinol 8 + NAD+ in the cytosol. NADH dehydrogenase (menaquinone-8 & 0 protons) (EC 1.6.5.3), encoded by QOR44_RS02615 [WP_000367664.1] or SAG0110_RS117855 or SAG0110_RS116915 or SAG0110_RS119475 or QOR44_RS08480 [WP_000659003.1].
- 3 H+ [cytosol] + Menaquinone 8 [cytosol] + NADH [cytosol] => 2 H+ [extracellular space] + Menaquinol 8 [cytosol] + NAD+ [cytosol]. NADH dehydrogenase (menaquinone-8 & 2 protons) (EC 1.6.5.3), encoded by WP_000137253.1 or nox [WP_000036813.1].
- 0.0079397 10-Formyltetrahydrofolate + 0.0079397 2-Demethylmenaquinone 8 + 0.0079397 5-Methyltetrahydrofolate + 0.0079397 acyl carrier protein + 0.0018061 Peptidoglycan polymer (n subunits) + 0.0079397 Adenosylcobalamin + 0.0018061 Anteisoheptadecanoyllipoteichoic acid (n=24), linked, unsubstituted + 0.0018061 Anteisoheptadecanoyllipoteichoic acid (n=24), linked, N-acetyl-D-glucosamine + 0.0018061 Anteisoheptadecanoyllipoteichoic acid (n=24), linked, D-alanine substituted + 0.0018061 Anteisoheptadecanoyllipoteichoic acid (n=24), linked, glucose substituted + 0.26756 L-alanine + 0.0079397 S-Adenosyl-L-methionine + 0.1934 L-arginine + 0.14833 L-asparagine + 0.14833 L-aspartate + 41.2914 ATP + 0.0079397 calcium(2+) + 0.0079397 Chloride + 0.0085871 cardiolipin (tetraoctadecanoyl, n-C18:0) + 0.0085871 cardiolipin (14-methyl-hexadecanoyl, anteiso-C17) + 0.0085871 cardiolipin (15-methyl-hexadecanoyl, iso-C17) + 0.0079397 CoA + 0.0079397 Co2+ + 0.026124 CTP + 0.0079397 Cu2+ + 0.056954 L-cysteine + 0.01739 dATP + 0.0094877 dCTP + 0.0094877 dGTP + DNA replication + 0.01739 dTTP + 0.0079397 FAD + 0.0079397 Fe2+ + 0.0079397 Fe3+ + 0.261 L-glutamine + 0.261 L-glutamate + 0.40933 Glycine + 0.0018061 glycerol teichoic acid (n=45), linked, unsubstituted + 0.0018061 glycerol teichoic acid (n=45), linked, D-ala substituted + 0.0018061 glycerol teichoic acid (n=45), linked, glucose substituted + 0.0079397 Reduced glutathione + 0.042403 GTP + 41.257 H+ + 0.081948 L-histidine + 0.0018061 Isoheptadecanoyllipoteichoic acid (n=24), linked, unsubstituted + 0.0018061 Isoheptadecanoyllipoteichoic acid (n=24), linked, N-acetyl-D-glucosamine + 0.0018061 Isoheptadecanoyllipoteichoic acid (n=24), linked, D-alanine substituted + 0.0018061 Isoheptadecanoyllipoteichoic acid (n=24), linked, glucose substituted + 0.27043 L-isoleucine + 0.0079397 potassium + 0.34746 L-leucine + 0.3237 L-lysine + 0.1135 L-methionine + 0.0079397 magnesium + 0.0079397 Mn2+ + 0.0079397 Menaquinone 8 + 0.0079397 NAD+ + 0.0079397 NADP+ + 0.0085871 phosphatidylethanolamine (dioctadecanoyl, n-C18:0) + 0.0085871 Phosphatidylethanolamine (14-methyl-hexadecanoyl, anteiso-C17) + 0.0085871 Phosphatidylethanolamine (15-methyl-hexadecanoyl, iso-C17) + 0.0085871 Phosphatidylglycerol (dioctadecanoyl, n-C18:0) + 0.0085871 Phosphatidylglycerol (14-methyl-hexadecanoyl, anteiso-C17) + 0.0085871 Phosphatidylglycerol (15-methyl-hexadecanoyl, iso-C17) + 0.17619 L-phenylalanine + 0.0079397 Protoheme + 0.16103 L-proline + Protein biosynthesis + 0.0079397 Putrescine + 0.0079397 Pyridoxal 5-phosphate + 0.0079397 Ubiquinone-8 + 0.0079397 Riboflavin + RNA transcription + 0.21675 L-serine + 0.0079397 Siroheme + 0.0079397 sulfate + 0.0079397 Spermidine + 0.0018061 Stearoyllipoteichoic acid (n=24), linked, unsubstituted + 0.0018061 Stearoyllipoteichoic acid (n=24), linked, N-acetyl-D-glucosamine + 0.0018061 Stearoyllipoteichoic acid (n=24), linked, D-alanine substituted + 0.0018061 Stearoyllipoteichoic acid (n=24), linked, glucose substituted + 0.0018061 minor teichoic acid (acetylgalactosamine glucose phosphate, n=30) + 0.0079397 5,6,7,8-Tetrahydrofolate + 0.0079397 Thiamine diphosphate + 0.18684 L-threonine + 0.054496 L-tryptophan + 0.11104 L-tyrosine + 0.0018061 Undecaprenyl diphosphate + 0.028225 UTP + 0.30772 L-valine + 0.0079397 Zinc => 0.0072242 Peptidoglycan polymer (n-1 subunits) + 41.257 ADP + 0.0079397 apoprotein + Produced biomass + 0.0079397 Cobinamide + 0.0079397 5,6-Dimethylbenzimidazole + 45.354 H2O + 41.2491 phosphate + 0.1849 Diphosphate in the cytosol. bio1, no gene assigned.

Genes: SAG0110_RS118955, SAG0110_RS118950, WP_000068054.1, SAG0110_RS118970, SAG0110_RS118965, SAG0110_RS118960, SAG0110_RS116925, WP_000151499.1, SAG0110_RS116920, SAG0110_RS116930, SAG0110_RS116935, SAG0110_RS115500, SAG0110_RS122095, WP_001044158.1, QOR44_RS02615, SAG0110_RS117855, SAG0110_RS116915, SAG0110_RS119475, QOR44_RS08480, WP_000137253.1, nox